One subsystem of MGYG000316425.gff (ParkinsonLab/ChickenGIT_modeling), a genome-scale metabolic model of an organism or community that the file does not name: 3 reactions and 1 gene.
The model file names no subsystems; reactions are grouped by the subsystem or pathway that their identifiers have in BiGG, VMH, KEGG or MetaCyc, so a group may be only a fragment of its pathway.

1. NADPH:oxidized-thioredoxin oxidoreductase, EC 1.8.1.9, 1.6.4.5
   H+ + NADPH + trdox → NADP + trdrd  (cytosol)
   Genes: MGYG000316425_12_29576_28683
   KEGG R02016; MetaNetX MNXR104766

2. L-cysteine,glutathione:NADP+ oxidoreductase (disulfide-forming), EC 1.8.1.9, 1.6.4.5
   NADPH + S-Glutathionyl-L-cysteine → NADP + GSH + L-Cysteine  (cytosol)
   Genes: MGYG000316425_12_29576_28683
   KEGG R00900; MetaNetX MNXR106738

3. methaneselenol:NADP+ oxidoreductase, EC 1.8.1.9, 1.6.4.5
   2 H+ + 2 NADPH + Methylselenic acid → 2 H2O + 2 NADP + Methaneselenol  (cytosol)
   Genes: MGYG000316425_12_29576_28683

Subsystem: thioredoxin pathway